Glycolysis / Gluconeogenesis in Penicillium chrysogenum
Subsystem of Penicillium chrysogenum genome-scale model (SysBioChalmers/RAVEN), a genome-scale metabolic model of Penicillium chrysogenum. It holds 26 reactions and 42 genes.

1. spontaneous conversion (r0001)
   3 D-glucose ⇌ alpha-D-glucose + 2 beta-D-glucose  (extracellular)

2. spontaneous conversion (r0002)
   3 D-glucose ⇌ alpha-D-glucose + 2 beta-D-glucose  (cytosol)

3. D-glucose 1-epimerase (r0003), EC 5.1.3.3
   alpha-D-glucose ⇌ beta-D-glucose  (cytosol)
   Genes: Pc20g08410 or Pc20g09570 or Pc13g14400
   Evidence: PMID 13799037, 13799038, 19156454

4. ATP:beta-D-glucose 6-phosphotransferase (r0005), EC 2.7.1.2
   ATP + beta-D-glucose → ADP + beta-D-glucose 6-phosphate  (cytosol)
   Genes: Pc22g23550
   Evidence: PMID 3142341

5. beta-D-glucose 6-phosphate ketol-isomerase (r0007), EC 5.3.1.9
   beta-D-fructofuranose 6-phosphate ⇌ beta-D-glucose 6-phosphate  (cytosol)
   Genes: Pc22g19730

6. alpha-D-glucose 6-phosphate ketol-isomerase (r0008), EC 5.3.1.9
   alpha-D-glucose 6-phosphate ⇌ beta-D-glucose 6-phosphate  (cytosol)
   Genes: Pc22g19730

7. ATP:alpha-D-glucose 6-phosphotransferase (r0004), EC 2.7.1.1
   alpha-D-glucose + ATP → ADP + alpha-D-glucose 6-phosphate  (cytosol)
   Genes: Pc20g13040 or Pc22g08480 or Pc21g02550 or Pc21g20770
   Evidence: PMID 10799985

8. alpha-D-glucose 6-phosphate ketol-isomerase (r0006), EC 5.3.1.9
   alpha-D-glucose 6-phosphate ⇌ beta-D-fructofuranose 6-phosphate  (cytosol)
   Genes: Pc22g19730
   Evidence: PMID 10799985, 9147448

9. phosphofructokinase (r0009), EC 2.7.1.11
   ATP + beta-D-fructofuranose 6-phosphate → ADP + beta-D-fructofuranose 1,6-bisphosphate  (cytosol)
   Genes: Pc12g13500
   Evidence: PMID 10799985, 143338, 179688, 19156454

10. fructose-bisphosphate aldolase (r0010), EC 4.1.2.13
   beta-D-fructofuranose 1,6-bisphosphate ⇌ D-glyceraldehyde 3-phosphate + glycerone phosphate  (cytosol)
   Genes: Pc18g01220 or Pc20g09750 or Pc21g09930
   Evidence: PMID 10799985, 10799990, 16656256, 19156454

11. D-glyceraldehyde-3-phosphate aldose-ketose-isomerase (r0011), EC 5.3.1.1
   D-glyceraldehyde 3-phosphate ⇌ glycerone phosphate  (cytosol)
   Genes: Pc22g21430 or Pc21g03400
   Evidence: PMID 19156454

12. glyceraldehyde-3-phosphate dehydrogenase (r0012), EC 1.2.1.12
   D-glyceraldehyde 3-phosphate + NAD(+) + phosphate ⇌ 3-phospho-D-glyceroyl phosphate + NADH  (cytosol)
   Genes: Pc21g14560
   Evidence: PMID 10799985, 16253533, 3131191, 9421924

13. phosphoglycerate kinase (r0013), EC 2.7.2.3
   3-phospho-D-glyceroyl phosphate + ADP ⇌ 3-phospho-D-glycerate + ATP  (cytosol)
   Genes: pgkA
   Evidence: PMID 1735125, 3145495, 2670282, 8190080, 8431954

14. phosphoglycerate mutase (r0014), EC 5.4.2.1
   3-phospho-D-glycerate ⇌ 2-phospho-D-glycerate  (cytosol)
   Genes: Pc12g16040

15. 2-phospho-D-glycerate hydro-lyase (phosphoenolpyruvate-forming) (r0015), EC 4.2.1.11
   2-phospho-D-glycerate ⇌ H2O + phosphoenolpyruvate  (cytosol)
   Genes: Pc14g01740
   Evidence: PMID 10799985, 16820467, 14734176

16. pyruvate kinase (r0016), EC 2.7.1.40
   ADP + phosphoenolpyruvate → ATP + pyruvate  (cytosol)
   Genes: Pc18g06000
   Evidence: PMID 10799985, 9147448, 143338, 11561584

17. fructose-1,6-bisphosphatase (r0017), EC 3.1.3.11
   beta-D-fructofuranose 1,6-bisphosphate + H2O → beta-D-fructofuranose 6-phosphate + phosphate  (cytosol)
   Genes: Pc22g05750
   Evidence: PMID 10799985

18. phosphoenolpyruvate carboxykinase (ATP) (r0018), EC 4.1.1.49
   ATP + oxaloacetate → ADP + CO2 + phosphoenolpyruvate  (cytosol)
   Genes: Pc12g09360
   Evidence: PMID 10799985, 12740935

19. ethanol:NADP+ oxidoreductase (r0019), EC 1.1.1.2
   ethanol + NADP(+) ⇌ acetaldehyde + NADPH  (cytosol)
   Genes: Pc20g04010 or Pc16g00450 or Pc21g12260 or Pc18g00530
   Evidence: PMID 18820685, 10799985

20. ethanol:NAD+ oxidoreductase (r0020), EC 1.1.1.1
   ethanol + NAD(+) ⇌ acetaldehyde + NADH  (cytosol)
   Genes: Pc12g07100 or Pc21g22820 or Pc21g09020 or Pc12g13440 or Pc16g03140 or Pc22g24580 or Pc13g07960 or Pc12g10630 or Pc12g06930
   Evidence: PMID 10799985, 19156454

21. ethanol:NAD+ oxidoreductase (r0021), EC 1.1.1.1
   ethanol + NAD(+) ⇌ acetaldehyde + NADH  (mitochondria)
   Genes: Pc22g21400
   Evidence: PMID 10799985, 19156454

22. acetate:CoA ligase (AMP-forming) (r0025), EC 6.2.1.1
   acetate + ATP + CoA → acetyl-CoA + AMP + diphosphate  (cytosol)
   Genes: facA
   Evidence: PMID 1347531, 10422581, 8103029, 7765289
   Note: two-step reaction

23. acetate:CoA ligase (AMP-forming) (r0026), EC 6.2.1.1
   acetate + ATP + CoA → acetyl-CoA + AMP + diphosphate  (mitochondria)
   Genes: facA
   Evidence: PMID 1347531, 10422581, 8103029, 7765289
   Note: two-step reaction. Gene is cytosolic

24. pyruvate:[dihydrolipoyllysine-residue acetyltransferase]-lipoyllysine 2-oxidoreductase (decarboxylating, acceptor-acetylating) (r0022), EC 1.2.4.1
   lipoamide-[enzyme] + pyruvate → CO2 + S-acetyldihydrolipoamide-[enzyme]  (mitochondria)
   Genes: Pc12g05620 or Pc22g11710
   Note: expanded pyruvate dehydrogenase complex

25. acetyl-CoA:enzyme N6-(dihydrolipoyl)lysine S-acetyltransferase (r0023), EC 2.3.1.12
   CoA + S-acetyldihydrolipoamide-[enzyme] → acetyl-CoA + dihydrolipoamide-[enzyme]  (mitochondria)
   Genes: Pc14g00690 or Pc20g01630
   Note: expanded pyruvate dehydrogenase complex

26. dihydrolipoamide:NAD+ oxidoreductase (r0024), EC 1.8.1.4
   dihydrolipoamide-[enzyme] + NAD(+) → lipoamide-[enzyme] + NADH  (mitochondria)
   Genes: Pc20g04720
   Note: expanded pyruvate dehydrogenase complex